One subsystem of EMBL GEMs Yokenella regensburgei ATCC 49455, a genome-scale metabolic model of Yokenella regensburgei ATCC 49455: 254 reactions and 15 genes (part 3 of 3).
The model file names no subsystems; reactions are grouped by the subsystem or pathway that their identifiers have in BiGG, VMH, KEGG or MetaCyc, so a group may be only a fragment of its pathway.

- L-methionine-R-sulfoxide [extracellular space] <=> L-methionine-R-sulfoxide [periplasm]. L-methionine R-oxide diffusion (extracellular), encoded by C7387_RS09325 [WP_006819333_1] or C7387_RS05725 [WP_006820056_1] or WP_038253178.1 or C7387_RS20165 [WP_038254117_1] or WP_038256731.1 or ompC [WP_038257785_1].
- L-Methionine [extracellular space] <=> L-Methionine [periplasm]. L-methionine transport via diffusion (extracellular to periplasm), encoded by C7387_RS09325 [WP_006819333_1] or C7387_RS05725 [WP_006820056_1] or WP_038253178.1 or C7387_RS20165 [WP_038254117_1] or WP_038256731.1 or ompC [WP_038257785_1].
- Magnesium [extracellular space] <=> Magnesium [periplasm]. Magnesium (Mg+2) transport via diffusion (extracellular to periplasm), encoded by C7387_RS11465 [WP_006817495_1] or C7387_RS09325 [WP_006819333_1] or C7387_RS05725 [WP_006820056_1] or WP_038253178.1 or C7387_RS18970 [WP_038253706_1] or C7387_RS20165 [WP_038254117_1] or WP_038256731.1 or ompC [WP_038257785_1].
- Minocycline [extracellular space] <=> Minocycline [periplasm]. Minocycline transport via diffusion (extracellular to periplasm), encoded by WP_038253178.1 or C7387_RS20165 [WP_038254117_1] or WP_038256731.1 or ompC [WP_038257785_1].
- S-Methyl-L-methionine [extracellular space] <=> S-Methyl-L-methionine [periplasm]. S-methyl-L-methionine transport via diffusion (extracellular to periplasm), encoded by C7387_RS09325 [WP_006819333_1] or C7387_RS05725 [WP_006820056_1] or WP_038253178.1 or C7387_RS20165 [WP_038254117_1] or WP_038256731.1 or ompC [WP_038257785_1].
- D-Mannitol [extracellular space] <=> D-Mannitol [periplasm]. Mannitol transport via diffusion (extracellular to periplasm), encoded by C7387_RS09325 [WP_006819333_1] or C7387_RS05725 [WP_006820056_1] or WP_038253178.1 or C7387_RS20165 [WP_038254117_1] or WP_038256731.1 or ompC [WP_038257785_1].
- Mn2+ [extracellular space] <=> Mn2+ [periplasm]. Manganese (Mn+2) transport via diffusion (extracellular to periplasm), encoded by C7387_RS11465 [WP_006817495_1] or C7387_RS09325 [WP_006819333_1] or C7387_RS05725 [WP_006820056_1] or WP_038253178.1 or C7387_RS18970 [WP_038253706_1] or C7387_RS20165 [WP_038254117_1] or WP_038256731.1 or ompC [WP_038257785_1].
- Molybdate [extracellular space] <=> Molybdate [periplasm]. Molybdate transport via diffusion (extracellular to periplasm), encoded by C7387_RS11465 [WP_006817495_1] or C7387_RS09325 [WP_006819333_1] or C7387_RS05725 [WP_006820056_1] or WP_038253178.1 or C7387_RS18970 [WP_038253706_1] or C7387_RS20165 [WP_038254117_1] or WP_038256731.1 or ompC [WP_038257785_1].
- Methanesulfonate [extracellular space] <=> Methanesulfonate [periplasm]. Methanesulfonate transport via diffusion (extracellular to periplasm), encoded by C7387_RS11465 [WP_006817495_1] or C7387_RS09325 [WP_006819333_1] or C7387_RS05725 [WP_006820056_1] or WP_038253178.1 or C7387_RS18970 [WP_038253706_1] or C7387_RS20165 [WP_038254117_1] or WP_038256731.1 or ompC [WP_038257785_1].
- Nitrous oxide [extracellular space] <=> Nitrous oxide [periplasm]. Nitrious oxide transport via diffusion (extracellular to periplasm), encoded by C7387_RS09325 [WP_006819333_1] or C7387_RS05725 [WP_006820056_1] or WP_038253178.1 or C7387_RS20165 [WP_038254117_1] or WP_038256731.1 or ompC [WP_038257785_1].
- Nicotinate [extracellular space] <=> Nicotinate [periplasm]. Nicotinic acid transport via diffusion (extracellular to periplasm), encoded by C7387_RS09325 [WP_006819333_1] or C7387_RS05725 [WP_006820056_1] or WP_038253178.1 or C7387_RS20165 [WP_038254117_1] or WP_038256731.1 or ompC [WP_038257785_1].
- Sodium [extracellular space] <=> Sodium [periplasm]. Sodium transport via diffusion (extracellular to periplasm), encoded by C7387_RS11465 [WP_006817495_1] or C7387_RS09325 [WP_006819333_1] or C7387_RS05725 [WP_006820056_1] or WP_038253178.1 or C7387_RS18970 [WP_038253706_1] or C7387_RS20165 [WP_038254117_1] or WP_038256731.1 or ompC [WP_038257785_1].
- Ammonium [extracellular space] <=> Ammonium [periplasm]. Ammonia transport via diffusion (extracellular to periplasm), encoded by C7387_RS11465 [WP_006817495_1] or C7387_RS09325 [WP_006819333_1] or C7387_RS05725 [WP_006820056_1] or WP_038253178.1 or C7387_RS18970 [WP_038253706_1] or C7387_RS20165 [WP_038254117_1] or WP_038256731.1 or ompC [WP_038257785_1] (can also be spontaneous).
- Nickel [extracellular space] <=> Nickel [periplasm]. Nickel transport via diffusion (extracellular to periplasm), encoded by C7387_RS11465 [WP_006817495_1] or C7387_RS09325 [WP_006819333_1] or C7387_RS05725 [WP_006820056_1] or WP_038253178.1 or C7387_RS18970 [WP_038253706_1] or C7387_RS20165 [WP_038254117_1] or WP_038256731.1 or ompC [WP_038257785_1].
- NMN [extracellular space] <=> NMN [periplasm]. NMN transport via diffusion (extracellular to periplasm), encoded by C7387_RS09325 [WP_006819333_1] or C7387_RS05725 [WP_006820056_1] or WP_038253178.1 or C7387_RS20165 [WP_038254117_1] or WP_038256731.1 or ompC [WP_038257785_1].
- Nitrite [extracellular space] <=> Nitrite [periplasm]. Nitrite transport via diffusion (extracellular to periplasm), encoded by C7387_RS11465 [WP_006817495_1] or C7387_RS09325 [WP_006819333_1] or C7387_RS05725 [WP_006820056_1] or WP_038253178.1 or C7387_RS18970 [WP_038253706_1] or C7387_RS20165 [WP_038254117_1] or WP_038256731.1 or ompC [WP_038257785_1].
- Nitrate [extracellular space] <=> Nitrate [periplasm]. Nitrate transport via diffusion (extracellular to periplasm), encoded by C7387_RS11465 [WP_006817495_1] or C7387_RS09325 [WP_006819333_1] or C7387_RS05725 [WP_006820056_1] or WP_038253178.1 or C7387_RS18970 [WP_038253706_1] or C7387_RS20165 [WP_038254117_1] or WP_038256731.1 or ompC [WP_038257785_1].
- Nitric oxide [extracellular space] <=> Nitric oxide [periplasm]. Nitric oxide transport via diffusion (extracellular to periplasm), encoded by C7387_RS09325 [WP_006819333_1] or C7387_RS05725 [WP_006820056_1] or WP_038253178.1 or C7387_RS20165 [WP_038254117_1] or WP_038256731.1 or ompC [WP_038257785_1].
- O2 [extracellular space] <=> O2 [periplasm]. Oxygen transport via diffusion (extracellular to periplasm), encoded by C7387_RS09325 [WP_006819333_1] or C7387_RS05725 [WP_006820056_1] or WP_038253178.1 or C7387_RS20165 [WP_038254117_1] or WP_038256731.1 or ompC [WP_038257785_1].
- Oxaloacetate [extracellular space] <=> Oxaloacetate [periplasm]. Oxaloacetate transport via diffusion extracellular to periplasm (EC 5.3.2.2), encoded by WP_038253178.1 or C7387_RS20165 [WP_038254117_1] or mak [WP_038254201_1] or WP_038256731.1 or ompC [WP_038257785_1].
- Octanoate (n-C8:0) [extracellular space] <=> Octanoate (n-C8:0) [periplasm]. Octanoate transport via diffusion (extracellular to periplasm), encoded by C7387_RS09325 [WP_006819333_1] or C7387_RS05725 [WP_006820056_1] or WP_038253178.1 or C7387_RS20165 [WP_038254117_1] or WP_038256731.1 or ompC [WP_038257785_1].
- Ornithine [extracellular space] <=> Ornithine [periplasm]. Ornithine transport via diffusion (extracellular to periplasm), encoded by C7387_RS09325 [WP_006819333_1] or C7387_RS05725 [WP_006820056_1] or WP_038253178.1 or C7387_RS20165 [WP_038254117_1] or WP_038256731.1 or ompC [WP_038257785_1].
- Orotate [extracellular space] <=> Orotate [periplasm]. Orotate transport via diffusion (extracellular to periplasm), encoded by C7387_RS09325 [WP_006819333_1] or C7387_RS05725 [WP_006820056_1] or WP_038253178.1 or C7387_RS20165 [WP_038254117_1] or WP_038256731.1 or ompC [WP_038257785_1].
- Phenylacetaldehyde [extracellular space] <=> Phenylacetaldehyde [periplasm]. Phenethylacetaldehyde transport via diffusion (extracellular to periplasm), encoded by C7387_RS09325 [WP_006819333_1] or C7387_RS05725 [WP_006820056_1] or WP_038253178.1 or C7387_RS20165 [WP_038254117_1] or WP_038256731.1 or ompC [WP_038257785_1].
- Phenethylamine [extracellular space] <=> Phenethylamine [periplasm]. Phenethylamine transport via diffusion (extracellular to periplasm), encoded by C7387_RS09325 [WP_006819333_1] or C7387_RS05725 [WP_006820056_1] or WP_038253178.1 or C7387_RS20165 [WP_038254117_1] or WP_038256731.1 or ompC [WP_038257785_1].
- L-Phenylalanine [extracellular space] <=> L-Phenylalanine [periplasm]. L-phenylalanine transport via diffusion (extracellular to periplasm), encoded by C7387_RS09325 [WP_006819333_1] or C7387_RS05725 [WP_006820056_1] or WP_038253178.1 or C7387_RS20165 [WP_038254117_1] or WP_038256731.1 or ompC [WP_038257785_1].
- Phosphate [extracellular space] <=> Phosphate [periplasm]. Phosphate transport via diffusion (extracellular to periplasm), encoded by C7387_RS11465 [WP_006817495_1] or C7387_RS09325 [WP_006819333_1] or C7387_RS05725 [WP_006820056_1] or WP_038253178.1 or C7387_RS18970 [WP_038253706_1] or C7387_RS20165 [WP_038254117_1] or WP_038256731.1 or ompC [WP_038257785_1].
- (R)-Pantothenate [extracellular space] <=> (R)-Pantothenate [periplasm]. Pantothenate transport via diffusion (extracellular to periplasm), encoded by C7387_RS09325 [WP_006819333_1] or C7387_RS05725 [WP_006820056_1] or WP_038253178.1 or C7387_RS20165 [WP_038254117_1] or WP_038256731.1 or ompC [WP_038257785_1].
- Propanal [extracellular space] <=> Propanal [periplasm]. Propanal transport via diffusion (extracellular to periplasm), encoded by C7387_RS09325 [WP_006819333_1] or C7387_RS05725 [WP_006820056_1] or WP_038253178.1 or C7387_RS20165 [WP_038254117_1] or WP_038256731.1 or ompC [WP_038257785_1].
- Propionate (n-C3:0) [extracellular space] <=> Propionate (n-C3:0) [periplasm]. Propionate transport via diffusion, encoded by C7387_RS11465 [WP_006817495_1] or C7387_RS09325 [WP_006819333_1] or C7387_RS05725 [WP_006820056_1] or WP_038253178.1 or C7387_RS18970 [WP_038253706_1] or C7387_RS20165 [WP_038254117_1] or WP_038256731.1 or ompC [WP_038257785_1].
- Phenylpropanoate [extracellular space] <=> Phenylpropanoate [periplasm]. 3-phenylpropionate transport via diffusion (extracellular to periplasm), encoded by C7387_RS09325 [WP_006819333_1] or C7387_RS05725 [WP_006820056_1] or WP_038253178.1 or C7387_RS20165 [WP_038254117_1] or WP_038256731.1 or ompC [WP_038257785_1].
- Phosphonate [extracellular space] <=> Phosphonate [periplasm]. Phosphonate transport via diffusion (extracellular to periplasm), encoded by C7387_RS09325 [WP_006819333_1] or C7387_RS05725 [WP_006820056_1] or WP_038253178.1 or C7387_RS20165 [WP_038254117_1] or WP_038256731.1 or ompC [WP_038257785_1].
- L-Prolinylglycine [extracellular space] <=> L-Prolinylglycine [periplasm]. L-Prolinylglycine transport via diffusion (extracellular to periplasm), encoded by C7387_RS09325 [WP_006819333_1] or C7387_RS05725 [WP_006820056_1] or WP_038253178.1 or C7387_RS20165 [WP_038254117_1] or WP_038256731.1 or ompC [WP_038257785_1].
- L-Proline [extracellular space] <=> L-Proline [periplasm]. L-proline transport via diffusion (extracellular to periplasm), encoded by C7387_RS09325 [WP_006819333_1] or C7387_RS05725 [WP_006820056_1] or WP_038253178.1 or C7387_RS20165 [WP_038254117_1] or WP_038256731.1 or ompC [WP_038257785_1].
- O-Phospho-L-serine [extracellular space] <=> O-Phospho-L-serine [periplasm]. Phospho-L-serine transport via diffusion (extracellular to periplasm), encoded by C7387_RS09325 [WP_006819333_1] or C7387_RS05725 [WP_006820056_1] or WP_038253178.1 or C7387_RS20165 [WP_038254117_1] or WP_038256731.1 or ompC [WP_038257785_1].
- Putrescine [extracellular space] <=> Putrescine [periplasm]. Putrescine transport via diffusion (extracellular to periplasm), encoded by C7387_RS09325 [WP_006819333_1] or C7387_RS05725 [WP_006820056_1] or WP_038253178.1 or C7387_RS20165 [WP_038254117_1] or WP_038256731.1 or ompC [WP_038257785_1].
- Pyruvate [extracellular space] <=> Pyruvate [periplasm]. Pyruvate transport via diffusion (extracellular to periplasm), encoded by C7387_RS11465 [WP_006817495_1] or C7387_RS09325 [WP_006819333_1] or C7387_RS05725 [WP_006820056_1] or WP_038253178.1 or C7387_RS18970 [WP_038253706_1] or C7387_RS20165 [WP_038254117_1] or WP_038256731.1 or ompC [WP_038257785_1].
- Quinate [extracellular space] <=> Quinate [periplasm]. Quinate transport via diffusion (extracellular to periplasm), encoded by WP_038253178.1 or C7387_RS20165 [WP_038254117_1] or WP_038256731.1 or ompC [WP_038257785_1].
- Alpha-D-Ribose 5-phosphate [extracellular space] <=> Alpha-D-Ribose 5-phosphate [periplasm]. Ribose 5-phosphate transport via diffusion (extracellular to periplasm), encoded by C7387_RS09325 [WP_006819333_1] or C7387_RS05725 [WP_006820056_1] or WP_038253178.1 or C7387_RS20165 [WP_038254117_1] or WP_038256731.1 or ompC [WP_038257785_1].
- Raffinose [extracellular space] <=> Raffinose [periplasm]. Raffinose transport transport via diffusion extracellular to periplasm, encoded by WP_038253178.1 or C7387_RS20165 [WP_038254117_1] or mak [WP_038254201_1] or WP_038256731.1 or WP_038257349.1 or ompC [WP_038257785_1].
- D-Ribose [extracellular space] <=> D-Ribose [periplasm]. Ribose transport via diffusion (extracellular to periplasm), encoded by C7387_RS09325 [WP_006819333_1] or C7387_RS05725 [WP_006820056_1] or WP_038253178.1 or C7387_RS20165 [WP_038254117_1] or WP_038256731.1 or ompC [WP_038257785_1].
- L-Rhamnose [extracellular space] <=> L-Rhamnose [periplasm]. L-rhamnose transport via diffusion (extracellular to periplasm), encoded by C7387_RS09325 [WP_006819333_1] or C7387_RS05725 [WP_006820056_1] or WP_038253178.1 or C7387_RS20165 [WP_038254117_1] or WP_038256731.1 or ompC [WP_038257785_1].
- L-Serine [extracellular space] <=> L-Serine [periplasm]. L-serine transport via diffusion (extracellular to periplasm), encoded by C7387_RS09325 [WP_006819333_1] or C7387_RS05725 [WP_006820056_1] or WP_038253178.1 or C7387_RS20165 [WP_038254117_1] or WP_038256731.1 or ompC [WP_038257785_1].
- Shikimate [extracellular space] <=> Shikimate [periplasm]. Shikimate transport via diffusion (extracellular to periplasm), encoded by C7387_RS09325 [WP_006819333_1] or C7387_RS05725 [WP_006820056_1] or WP_038253178.1 or C7387_RS20165 [WP_038254117_1] or WP_038256731.1 or ompC [WP_038257785_1].
- Sulfite [extracellular space] <=> Sulfite [periplasm]. Sulfite transport via diffusion (extracellular to periplasm), encoded by C7387_RS11465 [WP_006817495_1] or C7387_RS09325 [WP_006819333_1] or C7387_RS05725 [WP_006820056_1] or WP_038253178.1 or C7387_RS18970 [WP_038253706_1] or C7387_RS20165 [WP_038254117_1] or WP_038256731.1 or ompC [WP_038257785_1].
- Sulfate [extracellular space] <=> Sulfate [periplasm]. Sulfate transport via diffusion (extracellular to periplasm), encoded by C7387_RS11465 [WP_006817495_1] or C7387_RS09325 [WP_006819333_1] or C7387_RS05725 [WP_006820056_1] or WP_038253178.1 or C7387_RS18970 [WP_038253706_1] or C7387_RS20165 [WP_038254117_1] or WP_038256731.1 or ompC [WP_038257785_1].
- Spermidine [extracellular space] <=> Spermidine [periplasm]. Spermidine transport via diffusion (extracellular to periplasm), encoded by C7387_RS09325 [WP_006819333_1] or C7387_RS05725 [WP_006820056_1] or WP_038253178.1 or C7387_RS20165 [WP_038254117_1] or WP_038256731.1 or ompC [WP_038257785_1].
- Succinate [extracellular space] <=> Succinate [periplasm]. Succinate transport via diffusion (extracellular to periplasm), encoded by C7387_RS09325 [WP_006819333_1] or C7387_RS05725 [WP_006820056_1] or WP_038253178.1 or C7387_RS20165 [WP_038254117_1] or WP_038256731.1 or ompC [WP_038257785_1].
- Sucrose [extracellular space] <=> Sucrose [periplasm]. Sucrose transport transport via diffusion (extracellular to periplasm), encoded by WP_038253178.1 or C7387_RS20165 [WP_038254117_1] or WP_038256731.1 or ompC [WP_038257785_1].
- Sucrose [periplasm] => Sucrose [cytosol]. Sucrose transport via permease, encoded by C7387_RS02570 [WP_006820717_1] or WP_038256225.1.
- Sulfoacetate [extracellular space] <=> Sulfoacetate [periplasm]. Sulfoaceate transport via diffusion (extracellular to periplasm), encoded by C7387_RS11465 [WP_006817495_1] or C7387_RS09325 [WP_006819333_1] or C7387_RS05725 [WP_006820056_1] or WP_038253178.1 or C7387_RS18970 [WP_038253706_1] or C7387_RS20165 [WP_038254117_1] or WP_038256731.1 or ompC [WP_038257785_1].
- D-Tagatose [extracellular space] <=> D-Tagatose [periplasm]. D Tagatose transport via diffusion extracellular to periplasm, encoded by WP_038253178.1 or C7387_RS20165 [WP_038254117_1] or mak [WP_038254201_1] or WP_038256731.1 or ompC [WP_038257785_1].
- D-tartrate [extracellular space] <=> D-tartrate [periplasm]. D-tartrate transport via diffusion (extracellular to periplasm), encoded by WP_038253178.1 or C7387_RS20165 [WP_038254117_1] or WP_038256731.1 or ompC [WP_038257785_1].
- L-tartrate [extracellular space] <=> L-tartrate [periplasm]. Tartrate transport via diffusion (extracellular to periplasm), encoded by C7387_RS09325 [WP_006819333_1] or C7387_RS05725 [WP_006820056_1] or WP_038253178.1 or C7387_RS20165 [WP_038254117_1] or WP_038256731.1 or ompC [WP_038257785_1].
- Taurine [extracellular space] <=> Taurine [periplasm]. Taurine transport via diffusion (extracellular to periplasm), encoded by C7387_RS11465 [WP_006817495_1] or C7387_RS09325 [WP_006819333_1] or C7387_RS05725 [WP_006820056_1] or WP_038253178.1 or C7387_RS18970 [WP_038253706_1] or C7387_RS20165 [WP_038254117_1] or WP_038256731.1 or ompC [WP_038257785_1].
- Thiocyanate [extracellular space] <=> Thiocyanate [periplasm]. Thiocyanate transport via diffusion (extracellular to periplasm), encoded by C7387_RS09325 [WP_006819333_1] or C7387_RS05725 [WP_006820056_1] or WP_038253178.1 or C7387_RS20165 [WP_038254117_1] or WP_038256731.1 or ompC [WP_038257785_1].
- Tetrathionate [extracellular space] <=> Tetrathionate [periplasm]. Tetrathionate transport via diffusion extracellular to periplasm, encoded by WP_038253178.1 or C7387_RS20165 [WP_038254117_1] or mak [WP_038254201_1] or WP_038256731.1 or ompC [WP_038257785_1].
- Thymidine [extracellular space] <=> Thymidine [periplasm]. Thymidine transport via diffusion (extracellular to periplasm), encoded by C7387_RS09325 [WP_006819333_1] or C7387_RS05725 [WP_006820056_1] or WP_038253178.1 or C7387_RS20165 [WP_038254117_1] or WP_038256731.1 or ompC [WP_038257785_1].
- Thiamin [extracellular space] <=> Thiamin [periplasm]. Thiamine transport via diffusion (extracellular to periplasm), encoded by C7387_RS09325 [WP_006819333_1] or C7387_RS05725 [WP_006820056_1] or WP_038253178.1 or C7387_RS20165 [WP_038254117_1] or WP_038256731.1 or ompC [WP_038257785_1].
- L-Threonine O-3-phosphate [extracellular space] <=> L-Threonine O-3-phosphate [periplasm]. Phospho-L-threonine transport via diffusion (extracellular to periplasm), encoded by C7387_RS09325 [WP_006819333_1] or C7387_RS05725 [WP_006820056_1] or WP_038253178.1 or C7387_RS20165 [WP_038254117_1] or WP_038256731.1 or ompC [WP_038257785_1].
- L-Threonine [extracellular space] <=> L-Threonine [periplasm]. L-threonine transport via diffusion (extracellular to periplasm), encoded by C7387_RS09325 [WP_006819333_1] or C7387_RS05725 [WP_006820056_1] or WP_038253178.1 or C7387_RS20165 [WP_038254117_1] or WP_038256731.1 or ompC [WP_038257785_1].
- Trimethylamine N-oxide [extracellular space] <=> Trimethylamine N-oxide [periplasm]. Trimethylamine N-oxide transport via diffusion (extracellular to periplasm), encoded by C7387_RS09325 [WP_006819333_1] or C7387_RS05725 [WP_006820056_1] or WP_038253178.1 or C7387_RS20165 [WP_038254117_1] or WP_038256731.1 or ompC [WP_038257785_1].
- Trimethylamine [extracellular space] <=> Trimethylamine [periplasm]. Trimethylamine transport via diffusion (extracellular to periplasm), encoded by C7387_RS09325 [WP_006819333_1] or C7387_RS05725 [WP_006820056_1] or WP_038253178.1 or C7387_RS20165 [WP_038254117_1] or WP_038256731.1 or ompC [WP_038257785_1].
- Trehalose [extracellular space] <=> Trehalose [periplasm]. Trehalose transport via diffusion (extracellular to periplasm), encoded by C7387_RS09325 [WP_006819333_1] or C7387_RS05725 [WP_006820056_1] or WP_038253178.1 or C7387_RS20165 [WP_038254117_1] or WP_038256731.1 or ompC [WP_038257785_1].
- L-Tryptophan [extracellular space] <=> L-Tryptophan [periplasm]. L-tryptophan transport via diffusion (extracellular to periplasm), encoded by C7387_RS09325 [WP_006819333_1] or C7387_RS05725 [WP_006820056_1] or WP_038253178.1 or C7387_RS20165 [WP_038254117_1] or WP_038256731.1 or ompC [WP_038257785_1].
- Thiosulfate [extracellular space] <=> Thiosulfate [periplasm]. Thiosulfate transport via diffusion (extracellular to periplasm), encoded by C7387_RS11465 [WP_006817495_1] or C7387_RS09325 [WP_006819333_1] or C7387_RS05725 [WP_006820056_1] or WP_038253178.1 or C7387_RS18970 [WP_038253706_1] or C7387_RS20165 [WP_038254117_1] or WP_038256731.1 or ompC [WP_038257785_1].
- Tetracycline [extracellular space] <=> Tetracycline [periplasm]. Tetracycline transport via diffusion (extracellular to periplasm), encoded by WP_038253178.1 or C7387_RS20165 [WP_038254117_1] or WP_038256731.1 or ompC [WP_038257785_1].
- Tyramine [extracellular space] <=> Tyramine [periplasm]. Tyramine transport via diffusion (extracellular to periplasm), encoded by C7387_RS09325 [WP_006819333_1] or C7387_RS05725 [WP_006820056_1] or WP_038253178.1 or C7387_RS20165 [WP_038254117_1] or WP_038256731.1 or ompC [WP_038257785_1].
- Phosphotyrosine [extracellular space] <=> Phosphotyrosine [periplasm]. Phopho-L-tyrosine transport via diffusion (extracellular to periplasm), encoded by C7387_RS09325 [WP_006819333_1] or C7387_RS05725 [WP_006820056_1] or WP_038253178.1 or C7387_RS20165 [WP_038254117_1] or WP_038256731.1 or ompC [WP_038257785_1].
- L-Tyrosine [extracellular space] <=> L-Tyrosine [periplasm]. L-tyrosine transport via diffusion (extracellular to periplasm), encoded by C7387_RS09325 [WP_006819333_1] or C7387_RS05725 [WP_006820056_1] or WP_038253178.1 or C7387_RS20165 [WP_038254117_1] or WP_038256731.1 or ompC [WP_038257785_1].
- UDP-N-acetyl-D-glucosamine [extracellular space] <=> UDP-N-acetyl-D-glucosamine [periplasm]. UDP-N-acetyl-D-glucosamine transport via diffusion (extracellular to periplasm), encoded by C7387_RS09325 [WP_006819333_1] or C7387_RS05725 [WP_006820056_1] or WP_038253178.1 or C7387_RS20165 [WP_038254117_1] or WP_038256731.1 or ompC [WP_038257785_1].
- UDP-N-acetyl-D-galactosamine [extracellular space] <=> UDP-N-acetyl-D-galactosamine [periplasm]. UDP-N-acetyl-D-galactosamine transport via diffusion (extracellular to periplasm), encoded by C7387_RS09325 [WP_006819333_1] or C7387_RS05725 [WP_006820056_1] or WP_038253178.1 or C7387_RS20165 [WP_038254117_1] or WP_038256731.1 or ompC [WP_038257785_1].
- UDPgalactose [extracellular space] <=> UDPgalactose [periplasm]. UDPgalactose transport via diffusion (extracellular to periplasm), encoded by C7387_RS09325 [WP_006819333_1] or C7387_RS05725 [WP_006820056_1] or WP_038253178.1 or C7387_RS20165 [WP_038254117_1] or WP_038256731.1 or ompC [WP_038257785_1].
- UDP-D-glucuronate [extracellular space] <=> UDP-D-glucuronate [periplasm]. UDP-D-glucuronate transport via diffusion (extracellular to periplasm), encoded by C7387_RS09325 [WP_006819333_1] or C7387_RS05725 [WP_006820056_1] or WP_038253178.1 or C7387_RS20165 [WP_038254117_1] or WP_038256731.1 or ompC [WP_038257785_1].
- UDPglucose [extracellular space] <=> UDPglucose [periplasm]. UDPglucose transport via diffusion (extracellular to periplasm), encoded by C7387_RS09325 [WP_006819333_1] or C7387_RS05725 [WP_006820056_1] or WP_038253178.1 or C7387_RS20165 [WP_038254117_1] or WP_038256731.1 or ompC [WP_038257785_1].
- UMP [extracellular space] <=> UMP [periplasm]. UMP transport via diffusion (extracellular to periplasm), encoded by C7387_RS09325 [WP_006819333_1] or C7387_RS05725 [WP_006820056_1] or WP_038253178.1 or C7387_RS20165 [WP_038254117_1] or WP_038256731.1 or ompC [WP_038257785_1].
- Uracil [extracellular space] <=> Uracil [periplasm]. Uracil transport via diffusion (extracellular to periplasm), encoded by C7387_RS09325 [WP_006819333_1] or C7387_RS05725 [WP_006820056_1] or WP_038253178.1 or C7387_RS20165 [WP_038254117_1] or WP_038256731.1 or ompC [WP_038257785_1].
- Urea [extracellular space] <=> Urea [periplasm]. Urea transport via diffusion (extracellular to periplasm), encoded by C7387_RS09325 [WP_006819333_1] or WP_038253178.1 or C7387_RS20165 [WP_038254117_1] or WP_038256731.1 or ompC [WP_038257785_1].
- L-Valine [extracellular space] <=> L-Valine [periplasm]. L-valine transport via diffusion (extracellular to periplasm), encoded by C7387_RS11465 [WP_006817495_1] or C7387_RS09325 [WP_006819333_1] or C7387_RS05725 [WP_006820056_1] or WP_038253178.1 or C7387_RS18970 [WP_038253706_1] or C7387_RS20165 [WP_038254117_1] or WP_038256731.1 or ompC [WP_038257785_1].
- Xanthine [extracellular space] <=> Xanthine [periplasm]. Xanthine transport via diffusion (extracellular to periplasm), encoded by C7387_RS09325 [WP_006819333_1] or C7387_RS05725 [WP_006820056_1] or WP_038253178.1 or C7387_RS20165 [WP_038254117_1] or WP_038256731.1 or ompC [WP_038257785_1].
- Xanthosine 5'-phosphate [extracellular space] <=> Xanthosine 5'-phosphate [periplasm]. XMP transport via diffusion (extracellular to periplasm), encoded by C7387_RS09325 [WP_006819333_1] or C7387_RS05725 [WP_006820056_1] or WP_038253178.1 or C7387_RS20165 [WP_038254117_1] or WP_038256731.1 or ompC [WP_038257785_1].
- Xanthosine [extracellular space] <=> Xanthosine [periplasm]. Xanthosine transport via diffusion (extracellular to periplasm), encoded by C7387_RS09325 [WP_006819333_1] or C7387_RS05725 [WP_006820056_1] or WP_038253178.1 or C7387_RS20165 [WP_038254117_1] or WP_038256731.1 or ompC [WP_038257785_1].
- D-Xylose [extracellular space] <=> D-Xylose [periplasm]. D-xylose transport via diffusion (extracellular to periplasm), encoded by C7387_RS09325 [WP_006819333_1] or C7387_RS05725 [WP_006820056_1] or WP_038253178.1 or C7387_RS20165 [WP_038254117_1] or WP_038256731.1 or ompC [WP_038257785_1].
- Zinc [extracellular space] <=> Zinc [periplasm]. Zinc (Zn+2) transport via diffusion (extracellular to periplasm), encoded by C7387_RS11465 [WP_006817495_1] or C7387_RS09325 [WP_006819333_1] or C7387_RS05725 [WP_006820056_1] or WP_038253178.1 or C7387_RS18970 [WP_038253706_1] or C7387_RS20165 [WP_038254117_1] or WP_038256731.1 or ompC [WP_038257785_1].

Subsystem: Transport, Outer Membrane Porin